Glycolysis/gluconeogenesis in Escherichia coli KTE85
Subsystem of AGORA2 Escherichia coli KTE85, a genome-scale metabolic model of Escherichia coli KTE85, version 2.01. It holds 38 reactions and 73 genes.

1. 6-phospho-beta-glucosidase, EC 3.2.1.86
   H2O + Salicin 6-phosphate -> 2-(Hydroxymethyl)phenol + D-Glucose 6-phosphate  (cytosol)
   Genes: WP_001539434.1 or WP_001538766.1 or WP_001339296.1 or WGO_RS16025 or WP_000078752.1 or WGO_RS03735 or WGO_RS08085

2. alpha-D-Glucose 6-phosphate ketol-isomerase, EC 5.3.1.9
   D-Glucose 6-phosphate <-> beta-D-glucose 6-phosphate  (cytosol)
   Genes: WGO_RS01825 or WP_000789981.1

3. beta-D-Glucose 6-phosphate ketol-isomerase, EC 5.3.1.9
   beta-D-glucose 6-phosphate <-> D-Fructose 6-phosphate  (cytosol)
   Genes: WGO_RS01825 or WP_000789981.1

4. Phosphofructokinase, EC 2.7.1.11
   ATP + D-Fructose 6-phosphate -> ADP + D-Fructose 1,6-bisphosphate + H+  (cytosol)
   Genes: 1169364.3.1757_23.peg or 1169364.3.4264_22.peg

5. Fructose-Bisphosphate Aldolase, EC 4.1.2.13
   D-Fructose 1,6-bisphosphate <-> Dihydroxyacetone phosphate + Glyceraldehyde 3-phosphate  (cytosol)
   Genes: 1169364.3.2226_4.peg or 1169364.3.3090_5.peg

6. Triose-Phosphate Isomerase, EC 5.3.1.1
   Dihydroxyacetone phosphate <-> Glyceraldehyde 3-phosphate  (cytosol)
   Genes: 1169364.3.4267_45.peg

7. Glyceraldehyde-3-Phosphate Dehydrogenase, EC 1.2.1.12, 1.2.1.59
   Glyceraldehyde 3-phosphate + NAD+ + phosphate <-> 3-Phospho-D-glyceroyl phosphate + H+ + NADH  (cytosol)
   Genes: 1169364.3.1418_11.peg

8. Acylphosphatase, EC 3.6.1.7
   3-Phospho-D-glyceroyl phosphate + H2O -> 3-Phospho-D-glycerate + H+ + phosphate  (cytosol)
   Genes: WGO_RS19315

9. Phosphoglycerate Kinase, EC 2.7.2.3
   3-Phospho-D-glycerate + ATP <-> 3-Phospho-D-glyceroyl phosphate + ADP  (cytosol)
   Genes: 1169364.3.3091_30.peg

10. Diphosphoglyceromutase, EC 5.4.2.4
   3-Phospho-D-glyceroyl phosphate <-> 2,3-bisphosphonato-D-glycerate(5-) + H+  (cytosol)
   Genes: WGO_RS13255 or WGO_RS13025

11. Phosphoglycerate Mutase, EC 5.4.2.1, 5.4.2.11, 5.4.2.12
   D-Glycerate 2-phosphate <-> 3-Phospho-D-glycerate  (cytosol)
   Genes: 1169364.3.4887_33.peg or 1169364.3.770_33.peg

12. Fructose-Bisphosphatase, EC 3.1.3.11
   D-Fructose 1,6-bisphosphate + H2O -> D-Fructose 6-phosphate + phosphate  (cytosol)
   Genes: 1169364.3.3100_10.peg or 1169364.3.4273_10.peg or 1169364.3.4656_8.peg

13. Glucose-6-Phosphate Isomerase, EC 5.3.1.9
   D-Glucose 6-phosphate <-> D-Fructose 6-phosphate  (cytosol)
   Genes: 1169364.3.4378_27.peg

14. phosphoglucomutase, EC 5.4.2.2
   beta D-Glucose 1-phosphate <-> beta-D-glucose 6-phosphate  (cytosol)
   Genes: (WGO_RS17720 or WP_000775772.1) or (WGO_RS17720 or WP_000775772.1)

15. Phosphoglucomutase, EC 5.4.2.2, 5.4.2.5, 5.4.2.8
   D-Glucose 1-phosphate <-> D-Glucose 6-phosphate  (cytosol)
   Genes: (WP_001295873.1 or WGO_RS20585) or (WGO_RS17720 or WP_000775772.1)

16. Salicin 6 phosphate glucohydrolase, EC 3.2.1.86
   H2O + Salicin 6-phosphate -> 2-(Hydroxymethyl)phenol + beta-D-glucose 6-phosphate  (cytosol)
   Genes: WGO_RS09060 or (WGO_RS08085 or WP_001539434.1 or WP_001339296.1 or WGO_RS16025 or WP_001538766.1 or WP_000078752.1 or WGO_RS03735) or (WGO_RS08085 or WGO_RS16025 or WP_001339296.1 or WP_001538766.1 or WP_001539434.1 or WGO_RS03735 or WP_000078752.1)

17. Arbutin 6-phosphate glucohydrolase, EC 3.2.1.86
   Arbutin 6-phosphate + H2O -> D-Glucose 6-phosphate + Hydroquinone  (cytosol)
   Genes: WP_001539434.1 or WP_001339296.1 or WGO_RS16025 or WP_001538766.1 or WP_000078752.1 or WGO_RS03735 or WGO_RS08085

18. Arbutin 6-phosphate glucohydrolase, EC 3.2.1.86
   Arbutin 6-phosphate + H2O -> beta-D-glucose 6-phosphate + Hydroquinone  (cytosol)
   Genes: WGO_RS09060 or (WGO_RS16025 or WP_001339296.1 or WP_001538766.1 or WP_001539434.1 or WGO_RS03735 or WP_000078752.1 or WGO_RS08085) or (WGO_RS08085 or WGO_RS03735 or WP_000078752.1 or WP_001339296.1 or WGO_RS16025 or WP_001538766.1 or WP_001539434.1)

19. alpha-D-Hexose 1-phosphate 1,6-phosphomutase
   alpha-D-Hexose 1-phosphate <-> alpha-D-Hexose 6-phosphate  (cytosol)
   Genes: WP_000775772.1 or WGO_RS17720

20. alcohol dehydrogenase (ethanol), EC 1.1.1.1, 1.1.1.71
   Ethanol + NAD+ <-> Acetaldehyde + H+ + NADH  (cytosol)
   Genes: (WGO_RS18105 or WP_001538461.1 or WGO_RS04400 or WP_001058819.1 or WGO_RS20645 or WP_000135343.1 or WGO_RS09580 or WP_001350789.1 or WGO_RS16540 or WGO_RS00145) or (WGO_RS00145 or WGO_RS16540 or WP_001350789.1 or WGO_RS20645 or WP_001058819.1 or WGO_RS09580 or WP_000135343.1 or WP_001538461.1 or WGO_RS18105 or WGO_RS04400)

21. Aldehyde Dehydrogenase (Acetaldehyde, NAD), EC 1.2.1.3, 1.2.1.5
   Acetaldehyde + H2O + NAD+ -> Acetate + 2 H+ + NADH  (cytosol)
   Genes: WP_001540054.1 or WP_000997839.1 or WP_001075694.1 or WP_000153502.1 or WP_000115979.1

22. Acetyl Coenzyme A Synthetase, EC 6.2.1.1
   Acetate + ATP + CoA -> Acetyl-CoA + AMP + Diphosphate  (cytosol)
   Genes: WGO_RS01565 or WP_000078222.1

23. pyruvate dehydrogenase (dihydrolipoamide) reversible, EC 2.3.1.12
   S-Acetyldihydrolipoamide + CoA <-> Acetyl-CoA + dihydrolipoamide  (cytosol)
   Genes: WGO_RS17425

24. pyruvate dehydrogenase (dihydrolipoamide dehydrogenase), EC 1.8.1.4
   dihydrolipoamide + NAD+ -> H+ + lipoamide + NADH  (cytosol)
   Genes: WGO_RS17420 or WGO_RS01680 or WGO_RS17420 or WGO_RS09695

25. aldehyde dehydrogenase D glyceraldehyde NAD
   D-Glyceraldehyde + H2O + NAD+ -> D-glycerate + 2 H+ + NADH  (cytosol)
   Genes: WP_000115979.1 or WP_000153502.1 or WP_001075694.1 or WP_000997839.1 or WP_001540054.1

26. 6-phospho-beta-glucosidase, EC 3.2.1.86
   6-Phospho-beta-D-glucosyl-(1,4)-D-glucose + H2O -> D-Glucose 6-phosphate + D-glucose  (cytosol)
   Genes: (WP_001538766.1 or WP_001339296.1 or WGO_RS16025 or WP_001539434.1 or WGO_RS03735 or WP_000078752.1 or WGO_RS08085) or (WGO_RS08085 or WGO_RS03735 or WP_000078752.1 or WP_001339296.1 or WP_001538766.1 or WGO_RS16025 or WP_001539434.1)

27. aldose 1-epimerase (glucose), reversible, EC 5.1.3.3
   beta D-glucose <-> D-glucose  (cytosol)
   Genes: (WP_001167545.1 or WGO_RS20330) or WGO_RS20315

28. Hexokinase (D-Glucose:ATP), EC 2.7.1.1, 2.7.1.2
   ATP + D-glucose -> ADP + D-Glucose 6-phosphate + H+  (cytosol)
   Genes: WP_000170355.1 or WGO_RS11175

29. Enolase, EC 4.2.1.11
   D-Glycerate 2-phosphate <-> H2O + Phosphoenolpyruvate  (cytosol)
   Genes: 1169364.3.2933_3.peg

30. Pyruvate Kinase, EC 2.7.1.40
   ADP + H+ + Phosphoenolpyruvate -> ATP + Pyruvate  (cytosol)
   Genes: 1169364.3.1708_36.peg or 1169364.3.1896_36.peg

31. L-Lactate Dehydrogenase, EC 1.1.1.27
   L-lactate + NAD+ <-> H+ + NADH + Pyruvate  (cytosol)
   Genes: WGO_RS04295 or WGO_RS04295

32. phosphoenolpyruvate synthase, EC 2.7.9.2
   ATP + H2O + Pyruvate -> AMP + 2 H+ + Phosphoenolpyruvate + phosphate  (cytosol)
   Genes: WGO_RS15325 or WP_001538807.1

33. fructose-1-phosphate kinase, EC 2.7.1.56
   ATP + D-Fructose 1-phosphate -> ADP + D-Fructose 1,6-bisphosphate + H+  (cytosol)
   Genes: (unknown gene and (WP_000091263.1 or WGO_RS12455)) or (WP_000053415.1 or WGO_RS20325)

34. Glucose-1-phosphatase, irreversible
   D-Glucose 1-phosphate + H2O -> D-glucose + phosphate  (cytosol)
   Genes: WGO_RS19190

35. glucose-1-phosphate adenylyltransferase, EC 2.7.7.27
   ATP + D-Glucose 1-phosphate + H+ -> ADP alpha-D-glucoside(2-) + Diphosphate  (cytosol)
   Genes: (WP_000253975.1 or WGO_RS05260) and unknown gene

36. ATPD-glucose 6-phosphotransferase, EC 2.7.1.1
   ATP + beta D-glucose -> ADP + beta-D-glucose 6-phosphate + H+  (cytosol)
   Genes: WGO_RS11175 or WP_000170355.1

37. 3-Phospho-D-erythronate hydro-lyase
   3-Phospho-D-erythronate <-> H2O + Phosphoenol-4-deoxy-3-tetrulosonate  (cytosol)
   Genes: WGO_RS11955 or WP_001255587.1

38. Phosphofructokinase, EC 2.7.1.11
   ATP + D-Tagatose 6-phosphate -> ADP + H+ + D-Tagatose 1,6-biphosphate  (cytosol)
   Genes: ((WGO_RS12455 or WP_000091263.1) and unknown gene) or WGO_RS02415 or WP_001260307.1 or (WP_000053415.1 or WGO_RS20325)